Polyprenyl Metabolism in an organism or community that the file does not name
Subsystem of SRR9220398.asm1 (Gibbons-Lab/2021_microbiome_course_data), a genome-scale metabolic model of an organism or community that the file does not name. It holds 4 reactions and 3 genes.
The model file names no subsystems; reactions are grouped by the subsystem or pathway that their identifiers have in BiGG, VMH, KEGG or MetaCyc, so a group may be only a fragment of its pathway.

1. Decaprenyl synthase, EC 2.5.1.91
   Farnesyl diphosphate + 7 Isopentenyl diphosphate → All trans Decaprenyl diphosphate + 7 Diphosphate  (cytosol)
   Genes: k141_239_19 or k141_613_29

2. Undecaprenyl-diphosphate synthase
   All trans Decaprenyl diphosphate + Isopentenyl diphosphate + H+ → Diphosphate + Undecaprenyl diphosphate  (cytosol)
   Genes: k141_613_29

3. IPDPUDCT
   Geranylgeranyl diphosphate + 7 Isopentenyl diphosphate + H+ → 7 Diphosphate + Undecaprenyl diphosphate  (cytosol)
   Genes: k141_613_29

4. 2C-methyl-D-erythritol 2,4 cyclodiphosphate dehydratase
   2-C-methyl-D-erythritol 2,4-cyclodiphosphate + H+ → 1-hydroxy-2-methyl-2-(E)-butenyl 4-diphosphate + H2O  (cytosol)
   Genes: k141_296_2

Genes: k141_239_19, k141_613_29, k141_296_2